One subsystem of ecYeastGEM_Std (SysBioChalmers/workshops), a genome-scale metabolic model of Saccharomyces cerevisiae S288C: 84 reactions and 47 genes.

- (S)-lactate [cytoplasm] + 2 ferricytochrome c [mitochondrion] -> pmet_r_0004 [cytoplasm]. (S)-lactate:ferricytochrome-c 2-oxidoreductase (arm), encoded by (CYC7 [YEL039C] and CYB2 [YML054C]) or (CYC1 [YJR048W] and CYB2 [YML054C]).
- 7.4671e-07 prot_P00045 [cytoplasm] + pmet_r_0004 [cytoplasm] + 7.4671e-07 prot_P00175 [cytoplasm] -> 2 ferrocytochrome c [mitochondrion] + pyruvate [cytoplasm]. (S)-lactate:ferricytochrome-c 2-oxidoreductase (No1), encoded by CYC7 [YEL039C] and CYB2 [YML054C].
- ATP + bicarbonate + pyruvate -> pmet_r_0958 in the cytoplasm. pyruvate carboxylase (arm), encoded by PYC2 [YBR218C] or PYC1 [YGL062W].
- pmet_r_0958 + 4.6296e-06 prot_P32327 -> ADP + H+ + oxaloacetate + phosphate in the cytoplasm. pyruvate carboxylase (No1), encoded by PYC2 [YBR218C].
- ATP + oxaloacetate + 4.4803e-06 prot_P10963 -> ADP + CO2 + phosphoenolpyruvate in the cytoplasm. phosphoenolpyruvate carboxykinase (No1), encoded by PCK1 [YKR097W].
- ADP + H+ + phosphoenolpyruvate -> pmet_r_0962 in the cytoplasm. pyruvate kinase (arm), encoded by CDC19 [YAL038W] or PYK2 [YOR347C].
- pmet_r_0962 + 1.1973e-06 prot_P00549 -> ATP + pyruvate in the cytoplasm. pyruvate kinase (No1), encoded by CDC19 [YAL038W].
- pmet_r_0962 + 1.1973e-06 prot_P52489 -> ATP + pyruvate in the cytoplasm. pyruvate kinase (No2), encoded by PYK2 [YOR347C].
- H+ + NADH + oxaloacetate + 3.2413e-08 prot_P22133 -> (S)-malate + NAD in the cytoplasm. malate dehydrogenase, cytoplasmic (reversible) (No1), encoded by MDH2 [YOL126C].
- (S)-malate + NAD + 1.5432e-05 prot_P22133 -> H+ + NADH + oxaloacetate in the cytoplasm. malate dehydrogenase, cytoplasmic (No1), encoded by MDH2 [YOL126C].
- (S)-malate + 2.6838e-07 prot_P08417 -> fumarate + H2O in the cytoplasm. fumarase, cytoplasmic (reversible) (No1), encoded by FUM1 [YPL262W].
- fumarate + H2O + 2.6838e-07 prot_P08417 -> (S)-malate in the cytoplasm. fumarase, cytoplasmic (No1), encoded by FUM1 [YPL262W].
- pmet_r_0958 + 4.6296e-06 prot_P11154 -> ADP + H+ + oxaloacetate + phosphate in the cytoplasm. pyruvate carboxylase (No2), encoded by PYC1 [YGL062W].
- 7.4671e-07 prot_P00044 [cytoplasm] + pmet_r_0004 [cytoplasm] + 7.4671e-07 prot_P00175 [cytoplasm] -> 2 ferrocytochrome c [mitochondrion] + pyruvate [cytoplasm]. (S)-lactate:ferricytochrome-c 2-oxidoreductase (No2), encoded by CYC1 [YJR048W] and CYB2 [YML054C].
- acetate [nucleus] + ATP [nucleus] + CoA [nucleus] + 4.4516e-06 prot_P52910 [cytoplasm] -> acetyl-CoA [nucleus] + AMP [nucleus] + diphosphate [nucleus]. acetyl-CoA synthetase nuclear (No1), encoded by ACS2 [YLR153C].
- 2-oxoglutarate [nucleus] + acetyl-CoA [nucleus] + H2O [nucleus] + 0.00045021 prot_P48570 [cytoplasm] -> CoA [nucleus] + H+ [nucleus] + homocitrate [nucleus]. homocitrate synthase (No1), encoded by LYS20 [YDL182W].
- acetaldehyde [mitochondrion] + H2O [mitochondrion] + NAD [mitochondrion] + 7.7375e-06 prot_P46367 [cytoplasm] -> acetate [mitochondrion] + 2 H+ [mitochondrion] + NADH [mitochondrion]. aldehyde dehydrogenase (acetylaldehyde, NAD) (No1), encoded by ALD4 [YOR374W].
- acetate [mitochondrion] + ATP [mitochondrion] + CoA [mitochondrion] + 4.4516e-06 prot_Q01574 [cytoplasm] -> acetyl-CoA [mitochondrion] + AMP [mitochondrion] + diphosphate [mitochondrion]. acetyl-CoA synthetase (No1), encoded by ACS1 [YAL054C].
- 3-methyl-2-oxobutanoate [mitochondrion] + acetyl-CoA [mitochondrion] + H2O [mitochondrion] + 2.0143e-05 prot_P06208 [cytoplasm] -> 2-isopropylmalate [mitochondrion] + CoA [mitochondrion] + H+ [mitochondrion]. 2-isopropylmalate synthase (No1), encoded by LEU4 [YNL104C].
- 2 acetyl-CoA [mitochondrion] + 3.0864e-07 prot_P41338 [cytoplasm] -> acetoacetyl-CoA [mitochondrion] + CoA [mitochondrion]. acetyl-CoA C-acetyltransferase (No1), encoded by ERG10 [YPL028W].
- acetoacetyl-CoA [mitochondrion] + CoA [mitochondrion] + 5.5556e-11 prot_P41338 [cytoplasm] -> 2 acetyl-CoA [mitochondrion]. acetyl-CoA C-acetyltransferase (reversible) (No1), encoded by ERG10 [YPL028W].
- acetyl-CoA [mitochondrion] + ATP [mitochondrion] + bicarbonate [mitochondrion] + 2.354e-05 prot_P32874 [cytoplasm] -> ADP [mitochondrion] + H+ [mitochondrion] + malonyl-CoA [mitochondrion] + phosphate [mitochondrion]. acetyl-Coa carboxylase (No1), encoded by HFA1 [YMR207C].
- acetyl-CoA [mitochondrion] + H2O [mitochondrion] + 3.8261e-05 prot_P32316 [cytoplasm] -> acetate [mitochondrion] + CoA [mitochondrion] + H+ [mitochondrion]. acetyl-CoA hydrolase (No1), encoded by ACH1 [YBL015W].
- acetate [mitochondrion] + succinyl-CoA [mitochondrion] + 3.8261e-05 prot_P32316 [cytoplasm] -> acetyl-CoA [mitochondrion] + succinate [mitochondrion]. succinyl-CoA:acetate CoA transferase (No1), encoded by ACH1 [YBL015W].
- 2-oxoglutarate [mitochondrion] + acetyl-CoA [mitochondrion] + H2O [mitochondrion] + 0.00045021 prot_Q12122 [cytoplasm] -> CoA [mitochondrion] + H+ [mitochondrion] + homocitrate [mitochondrion]. homocitrate synthase (No1), encoded by LYS21 [YDL131W].
- acetyl-CoA [mitochondrion] + succinate [mitochondrion] + 3.8261e-05 prot_P32316 [cytoplasm] -> acetate [mitochondrion] + succinyl-CoA [mitochondrion]. succinyl-CoA:acetate CoA transferase (reversible) (No1), encoded by ACH1 [YBL015W].
- acetaldehyde + H2O + NADP(+) -> pmet_r_0175 in the mitochondrion. aldehyde dehydrogenase (acetylaldehyde, NADP) (arm), encoded by ALD5 [YER073W] or ALD4 [YOR374W].
- pmet_r_0175 [mitochondrion] + 7.7375e-06 prot_P40047 [cytoplasm] -> acetate [mitochondrion] + 2 H+ [mitochondrion] + NADPH [mitochondrion]. aldehyde dehydrogenase (acetylaldehyde, NADP) (No1), encoded by ALD5 [YER073W].
- 7.7375e-06 prot_P46367 [cytoplasm] + pmet_r_0175 [mitochondrion] -> acetate [mitochondrion] + 2 H+ [mitochondrion] + NADPH [mitochondrion]. aldehyde dehydrogenase (acetylaldehyde, NADP) (No2), encoded by ALD4 [YOR374W].
- H2O [mitochondrion] + indol-3-ylacetaldehyde [mitochondrion] + NAD [mitochondrion] + 3.9085e-06 prot_P46367 [cytoplasm] -> 2 H+ [mitochondrion] + indole-3-acetate [mitochondrion] + NADH [mitochondrion]. aldehyde dehydrogenase (indole-3-acetaldehyde, NAD) (No1), encoded by ALD4 [YOR374W].
- H2O + indol-3-ylacetaldehyde + NADP(+) -> pmet_r_0178 in the mitochondrion. aldehyde dehydrogenase (indole-3-acetaldehyde, NADP) (arm), encoded by ALD5 [YER073W] or ALD4 [YOR374W].
- 3.9085e-06 prot_P40047 [cytoplasm] + pmet_r_0178 [mitochondrion] -> 2 H+ [mitochondrion] + indole-3-acetate [mitochondrion] + NADPH [mitochondrion]. aldehyde dehydrogenase (indole-3-acetaldehyde, NADP) (No1), encoded by ALD5 [YER073W].
- 3.9085e-06 prot_P46367 [cytoplasm] + pmet_r_0178 [mitochondrion] -> 2 H+ [mitochondrion] + indole-3-acetate [mitochondrion] + NADPH [mitochondrion]. aldehyde dehydrogenase (indole-3-acetaldehyde, NADP) (No2), encoded by ALD4 [YOR374W].
- 4-aminobutanal [mitochondrion] + H2O [mitochondrion] + NAD [mitochondrion] + 3.9085e-06 prot_P46367 [cytoplasm] -> gamma-aminobutyrate [mitochondrion] + 2 H+ [mitochondrion] + NADH [mitochondrion]. Aminobutyraldehyde dehydrogenase (No1), encoded by ALD4 [YOR374W].
- L-glycine [mitochondrion] + NAD [mitochondrion] + THF [mitochondrion] + 1.6898e-07 prot_P09624 [cytoplasm] + 1.6898e-07 prot_P39726 [cytoplasm] + 1.6898e-07 prot_P48015 [cytoplasm] + 1.6898e-07 prot_P49095 [cytoplasm] -> 5,10-methylenetetrahydrofolate [mitochondrion] + ammonium [mitochondrion] + CO2 [mitochondrion] + NADH [mitochondrion]. glycine cleavage system (No1), encoded by GCV3 [YAL044C] and GCV1 [YDR019C] and LPD1 [YFL018C] and GCV2 [YMR189W].
- (R)-S-lactoylglutathione [mitochondrion] + H2O [mitochondrion] + 2.8374e-07 prot_Q12320 [cytoplasm] -> (R)-lactate [mitochondrion] + glutathione [mitochondrion] + H+ [mitochondrion]. hydroxyacylglutathione hydrolase (No1), encoded by GLO4 [YOR040W].
- (R)-lactate + 2 ferricytochrome c -> pmet_r_0002 in the mitochondrion. (R)-lactate:ferricytochrome-c 2-oxidoreductase (arm), encoded by (DLD2 [YDL178W] and CYC7 [YEL039C]) or (DLD2 [YDL178W] and CYC1 [YJR048W]).
- 1.8519e-07 prot_P00045 [cytoplasm] + pmet_r_0002 [mitochondrion] + 1.8519e-07 prot_P46681 [cytoplasm] -> 2 ferrocytochrome c [mitochondrion] + pyruvate [mitochondrion]. (R)-lactate:ferricytochrome-c 2-oxidoreductase (No1), encoded by DLD2 [YDL178W] and CYC7 [YEL039C].
- CoA [mitochondrion] + NAD [mitochondrion] + pyruvate [mitochondrion] + 3.9739e-06 prot_P09624 [cytoplasm] + 3.9739e-06 prot_P12695 [cytoplasm] + 3.9739e-06 prot_P16387 [cytoplasm] + 3.9739e-06 prot_P16451 [cytoplasm] + 3.9739e-06 prot_P32473 [cytoplasm] -> acetyl-CoA [mitochondrion] + CO2 [mitochondrion] + NADH [mitochondrion]. pyruvate dehydrogenase (No1), encoded by PDB1 [YBR221C] and PDA1 [YER178W] and LPD1 [YFL018C] and PDX1 [YGR193C] and LAT1 [YNL071W].
- 1.8519e-07 prot_P00044 [cytoplasm] + pmet_r_0002 [mitochondrion] + 1.8519e-07 prot_P46681 [cytoplasm] -> 2 ferrocytochrome c [mitochondrion] + pyruvate [mitochondrion]. (R)-lactate:ferricytochrome-c 2-oxidoreductase (No2), encoded by DLD2 [YDL178W] and CYC1 [YJR048W].
- H+ + methylglyoxal + NADPH -> pmet_r_0688 in the cytoplasm. L-lactaldehyde:NADP+ 1-oxidoreductase (arm), encoded by GRE3 [YHR104W] or GRE2 [YOL151W].
- 1.0443e-06 prot_P38715 + pmet_r_0688 -> (S)-lactaldehyde + NADP(+) in the cytoplasm. L-lactaldehyde:NADP+ 1-oxidoreductase (No1), encoded by GRE3 [YHR104W].
- acetaldehyde + H2O + NADP(+) + 1.2626e-05 prot_P54115 -> acetate + 2 H+ + NADPH in the cytoplasm. aldehyde dehydrogenase (acetaldehyde, NADP) (No1), encoded by ALD6 [YPL061W].
- acetate + ATP + CoA -> pmet_r_0112 in the cytoplasm. acetyl-CoA synthetase (arm), encoded by ACS1 [YAL054C] or ACS2 [YLR153C].
- pmet_r_0112 + 4.4516e-06 prot_Q01574 -> acetyl-CoA + AMP + diphosphate in the cytoplasm. acetyl-CoA synthetase (No1), encoded by ACS1 [YAL054C].
- 3-methyl-2-oxobutanoate + acetyl-CoA + H2O -> pmet_r_0024 in the cytoplasm. 2-isopropylmalate synthase (arm), encoded by LEU4 [YNL104C] or LEU9 [YOR108W].
- pmet_r_0024 + 2.0143e-05 prot_P06208 -> 2-isopropylmalate + CoA + H+ in the cytoplasm. 2-isopropylmalate synthase (No1), encoded by LEU4 [YNL104C].
- pmet_r_0024 + 2.0143e-05 prot_Q12166 -> 2-isopropylmalate + CoA + H+ in the cytoplasm. 2-isopropylmalate synthase (No2), encoded by LEU9 [YOR108W].
- 2 acetyl-CoA + 3.0864e-07 prot_P41338 -> acetoacetyl-CoA + CoA in the cytoplasm. acetyl-CoA C-acetyltransferase (No1), encoded by ERG10 [YPL028W].
- acetoacetyl-CoA + CoA + 5.5556e-11 prot_P41338 -> 2 acetyl-CoA in the cytoplasm. acetyl-CoA C-acetyltransferase (reversible) (No1), encoded by ERG10 [YPL028W].
- acetyl-CoA + ATP + bicarbonate + 0.00022584 prot_P48445 + 8.5022e-06 prot_Q00955 -> ADP + H+ + malonyl-CoA + phosphate in the cytoplasm. acetyl-CoA carboxylase, reaction (No1), encoded by BPL1 [YDL141W] and ACC1 [YNR016C].
- acetyl-CoA + glyoxylate + H2O -> pmet_r_0716 in the cytoplasm. malate synthase (arm), encoded by DAL7 [YIR031C] or MLS1 [YNL117W].
- pmet_r_0716 + 1.4468e-05 prot_P21826 -> (S)-malate + CoA + H+ in the cytoplasm. malate synthase (No1), encoded by DAL7 [YIR031C].
- pmet_r_0716 + 1.4468e-05 prot_P30952 -> (S)-malate + CoA + H+ in the cytoplasm. malate synthase (No2), encoded by MLS1 [YNL117W].
- pmet_r_0112 + 4.4516e-06 prot_P52910 -> acetyl-CoA + AMP + diphosphate in the cytoplasm. acetyl-CoA synthetase (No2), encoded by ACS2 [YLR153C].
- H2O + indol-3-ylacetaldehyde + NADP(+) + 1.2626e-05 prot_P54115 -> 2 H+ + indole-3-acetate + NADPH in the cytoplasm. aldehyde dehydrogenase (indole-3-acetaldehyde, NADP) (No1), encoded by ALD6 [YPL061W].
- pmet_r_0688 + 7.5689e-05 prot_Q12068 -> (S)-lactaldehyde + NADP(+) in the cytoplasm. L-lactaldehyde:NADP+ 1-oxidoreductase (No2), encoded by GRE2 [YOL151W].
- acetyl-CoA [peroxisome] + glyoxylate [peroxisome] + H2O [peroxisome] + 1.4468e-05 prot_P30952 [cytoplasm] -> (S)-malate [peroxisome] + CoA [peroxisome] + H+ [peroxisome]. malate synthase (No1), encoded by MLS1 [YNL117W].
- (S)-malate [peroxisome] + NAD [peroxisome] + 1.5432e-05 prot_P32419 [cytoplasm] -> H+ [peroxisome] + NADH [peroxisome] + oxaloacetate [peroxisome]. malate dehydrogenase, peroxisomal (No1), encoded by MDH3 [YDL078C].
- H+ [peroxisome] + NADH [peroxisome] + oxaloacetate [peroxisome] + 3.2413e-08 prot_P32419 [cytoplasm] -> (S)-malate [peroxisome] + NAD [peroxisome]. malate dehydrogenase, peroxisomal (reversible) (No1), encoded by MDH3 [YDL078C].
- 5,10-methenyl-THF [mitochondrion] + H2O [mitochondrion] + 1.6898e-07 prot_P09624 [cytoplasm] + 1.6898e-07 prot_P39726 [cytoplasm] + 1.6898e-07 prot_P48015 [cytoplasm] + 1.6898e-07 prot_P49095 [cytoplasm] -> 5-formyltetrahydrofolic acid [mitochondrion] + H+ [mitochondrion]. tetrahydrofolate aminomethyltransferase (No1), encoded by GCV3 [YAL044C] and GCV1 [YDR019C] and LPD1 [YFL018C] and GCV2 [YMR189W].
- (R)-lactate [cytoplasm] + 2 ferricytochrome c [mitochondrion] -> pmet_r_0001 [cytoplasm]. (R)-lactate:ferricytochrome-c 2-oxidoreductase (arm), encoded by (DLD1 [YDL174C] and CYC7 [YEL039C]) or (DLD1 [YDL174C] and CYC1 [YJR048W]) or (CYC7 [YEL039C] and DLD3 [YEL071W]) or (DLD3 [YEL071W] and CYC1 [YJR048W]).
- pmet_r_0001 [cytoplasm] + 1.8519e-07 prot_P00045 [cytoplasm] + 1.8519e-07 prot_P32891 [cytoplasm] -> 2 ferrocytochrome c [mitochondrion] + pyruvate [cytoplasm]. (R)-lactate:ferricytochrome-c 2-oxidoreductase (No1), encoded by DLD1 [YDL174C] and CYC7 [YEL039C].
- pmet_r_0001 [cytoplasm] + 1.8519e-07 prot_P32891 [cytoplasm] + 1.8519e-07 prot_P00044 [cytoplasm] -> 2 ferrocytochrome c [mitochondrion] + pyruvate [cytoplasm]. (R)-lactate:ferricytochrome-c 2-oxidoreductase (No2), encoded by DLD1 [YDL174C] and CYC1 [YJR048W].
- pmet_r_0001 [cytoplasm] + 1.8519e-07 prot_P00045 [cytoplasm] + 1.8519e-07 prot_P39976 [cytoplasm] -> 2 ferrocytochrome c [mitochondrion] + pyruvate [cytoplasm]. (R)-lactate:ferricytochrome-c 2-oxidoreductase (No3), encoded by CYC7 [YEL039C] and DLD3 [YEL071W].
- pmet_r_0001 [cytoplasm] + 1.8519e-07 prot_P00044 [cytoplasm] + 1.8519e-07 prot_P39976 [cytoplasm] -> 2 ferrocytochrome c [mitochondrion] + pyruvate [cytoplasm]. (R)-lactate:ferricytochrome-c 2-oxidoreductase (No4), encoded by DLD3 [YEL071W] and CYC1 [YJR048W].
- fumarate [mitochondrion] + H2O [mitochondrion] + 2.6838e-07 prot_P08417 [cytoplasm] -> (S)-malate [mitochondrion]. fumarase (No1), encoded by FUM1 [YPL262W].
- (S)-malate [mitochondrion] + NAD [mitochondrion] + 1.4589e-06 prot_P17505 [cytoplasm] -> H+ [mitochondrion] + NADH [mitochondrion] + oxaloacetate [mitochondrion]. malate dehydrogenase (No1), encoded by MDH1 [YKL085W].
- H+ [mitochondrion] + NADH [mitochondrion] + oxaloacetate [mitochondrion] + 1.4589e-06 prot_P17505 [cytoplasm] -> (S)-malate [mitochondrion] + NAD [mitochondrion]. malate dehydrogenase (reversible) (No1), encoded by MDH1 [YKL085W].
- (S)-malate [mitochondrion] + NAD [mitochondrion] + 2.073e-06 prot_P36013 [cytoplasm] -> CO2 [mitochondrion] + NADH [mitochondrion] + pyruvate [mitochondrion]. malic enzyme (NAD) (No1), encoded by MAE1 [YKL029C].
- (S)-malate [mitochondrion] + NADP(+) [mitochondrion] + 2.073e-06 prot_P36013 [cytoplasm] -> CO2 [mitochondrion] + NADPH [mitochondrion] + pyruvate [mitochondrion]. malic enzyme (NADP) (No1), encoded by MAE1 [YKL029C].
- (S)-malate [mitochondrion] + 2.6838e-07 prot_P08417 [cytoplasm] -> fumarate [mitochondrion] + H2O [mitochondrion]. fumarase (reversible) (No1), encoded by FUM1 [YPL262W].
- H+ [mitochondrion] + L-glycine [mitochondrion] + lipoamide [mitochondrion] + 4.2801e-07 prot_P09624 [cytoplasm] + 4.2801e-07 prot_P39726 [cytoplasm] + 4.2801e-07 prot_P48015 [cytoplasm] + 4.2801e-07 prot_P49095 [cytoplasm] -> CO2 [mitochondrion] + S(8)-aminomethyldihydrolipoamide [mitochondrion]. glycine-cleavage complex (lipoamide) (No1), encoded by GCV3 [YAL044C] and GCV1 [YDR019C] and LPD1 [YFL018C] and GCV2 [YMR189W].
- S(8)-aminomethyldihydrolipoamide [mitochondrion] + THF [mitochondrion] + 1.6898e-07 prot_P09624 [cytoplasm] + 1.6898e-07 prot_P39726 [cytoplasm] + 1.6898e-07 prot_P48015 [cytoplasm] + 1.6898e-07 prot_P49095 [cytoplasm] -> 5,10-methylenetetrahydrofolate [mitochondrion] + ammonium [mitochondrion] + dihydrolipoamide [mitochondrion]. glycine-cleavage system (lipoamide) (No1), encoded by GCV3 [YAL044C] and GCV1 [YDR019C] and LPD1 [YFL018C] and GCV2 [YMR189W].
- dihydrolipoamide + NAD -> pmet_r_0505 in the mitochondrion. glycine-cleavage complex (lipoamide) (arm), encoded by (GCV3 [YAL044C] and GCV1 [YDR019C] and LPD1 [YFL018C] and GCV2 [YMR189W]) or (KGD2 [YDR148C] and LPD1 [YFL018C] and KGD1 [YIL125W]).
- 3.0899e-07 prot_P09624 [cytoplasm] + 3.0899e-07 prot_P39726 [cytoplasm] + 3.0899e-07 prot_P48015 [cytoplasm] + 3.0899e-07 prot_P49095 [cytoplasm] + pmet_r_0505 [mitochondrion] -> H+ [mitochondrion] + lipoamide [mitochondrion] + NADH [mitochondrion]. glycine-cleavage complex (lipoamide) (No1), encoded by GCV3 [YAL044C] and GCV1 [YDR019C] and LPD1 [YFL018C] and GCV2 [YMR189W].
- 2-oxoglutarate [mitochondrion] + H+ [mitochondrion] + lipoamide [mitochondrion] + 9.992e-06 prot_P09624 [cytoplasm] + 9.992e-06 prot_P19262 [cytoplasm] + 9.992e-06 prot_P20967 [cytoplasm] -> CO2 [mitochondrion] + S(8)-succinyldihydrolipoamide [mitochondrion]. oxoglutarate dehydrogenase (lipoamide) (No1), encoded by KGD2 [YDR148C] and LPD1 [YFL018C] and KGD1 [YIL125W].
- CoA [mitochondrion] + S(8)-succinyldihydrolipoamide [mitochondrion] + 9.992e-06 prot_P09624 [cytoplasm] + 9.992e-06 prot_P19262 [cytoplasm] + 9.992e-06 prot_P20967 [cytoplasm] -> dihydrolipoamide [mitochondrion] + succinyl-CoA [mitochondrion]. oxoglutarate dehydrogenase (dihydrolipoamide S-succinyltransferase) (No1), encoded by KGD2 [YDR148C] and LPD1 [YFL018C] and KGD1 [YIL125W].
- 9.992e-06 prot_P09624 [cytoplasm] + pmet_r_0505 [mitochondrion] + 9.992e-06 prot_P19262 [cytoplasm] + 9.992e-06 prot_P20967 [cytoplasm] -> H+ [mitochondrion] + lipoamide [mitochondrion] + NADH [mitochondrion]. glycine-cleavage complex (lipoamide) (No2), encoded by KGD2 [YDR148C] and LPD1 [YFL018C] and KGD1 [YIL125W].
- H+ [mitochondrion] + L-glycine [mitochondrion] + lipoylprotein [mitochondrion] + 1.6898e-07 prot_P09624 [cytoplasm] + 1.6898e-07 prot_P39726 [cytoplasm] + 1.6898e-07 prot_P48015 [cytoplasm] + 1.6898e-07 prot_P49095 [cytoplasm] -> CO2 [mitochondrion] + S(8)-aminomethyldihydrolipoylprotein [mitochondrion]. glycine-cleavage complex (lipoylprotein) (No1), encoded by GCV3 [YAL044C] and GCV1 [YDR019C] and LPD1 [YFL018C] and GCV2 [YMR189W].
- S(8)-aminomethyldihydrolipoylprotein [mitochondrion] + THF [mitochondrion] + 1.6898e-07 prot_P09624 [cytoplasm] + 1.6898e-07 prot_P39726 [cytoplasm] + 1.6898e-07 prot_P48015 [cytoplasm] + 1.6898e-07 prot_P49095 [cytoplasm] -> 5,10-methylenetetrahydrofolate [mitochondrion] + ammonium [mitochondrion] + dihydrolipoylprotein [mitochondrion]. glycine-cleavage complex (lipoylprotein) (No1), encoded by GCV3 [YAL044C] and GCV1 [YDR019C] and LPD1 [YFL018C] and GCV2 [YMR189W].
- dihydrolipoylprotein [mitochondrion] + NAD [mitochondrion] + 1.6898e-07 prot_P09624 [cytoplasm] + 1.6898e-07 prot_P39726 [cytoplasm] + 1.6898e-07 prot_P48015 [cytoplasm] + 1.6898e-07 prot_P49095 [cytoplasm] -> H+ [mitochondrion] + lipoylprotein [mitochondrion] + NADH [mitochondrion]. glycine-cleavage complex (lipoylprotein) (No1), encoded by GCV3 [YAL044C] and GCV1 [YDR019C] and LPD1 [YFL018C] and GCV2 [YMR189W].
- (R)-S-lactoylglutathione + H2O + 2.8374e-07 prot_Q05584 -> (R)-lactate + glutathione + H+ in the cytoplasm. hydroxyacylglutathione hydrolase (No1), encoded by GLO2 [YDR272W].
- glutathione + methylglyoxal + 1.5263e-07 prot_P50107 -> (R)-S-lactoylglutathione in the cytoplasm. lactoylglutathione lyase (No1), encoded by GLO1 [YML004C].

Subsystem: Pyruvate metabolism